KBase model GCF_000348785.1, a genome-scale metabolic model of Ilumatobacter coccineus YM16-304: subsystems with one or two reactions
The model file names no subsystems; reactions are grouped by the subsystem or pathway that their identifiers have in BiGG, VMH, KEGG or MetaCyc, so a group may be only a fragment of its pathway.

Biosynthesis of siderophore group nonribosomal peptides
- H2O + Isochorismate -> Pyruvate + 2,3-Dihydroxy-2,3-dihydrobenzoate in the cytosol. Isochorismate pyruvate-hydrolase (EC 3.3.2.1), encoded by YM304_RS00375 and YM304_RS03315.

Benzoate degradation
- NADP + (S)-3-Hydroxybutyryl-CoA <-> NADPH + H+ + Acetoacetyl-CoA in the cytosol. (S)-3-Hydroxybutanoyl-CoA:NADP+ oxidoreductase (EC 1.1.1.157), encoded by YM304_RS15360.
- H2O + 3-oxoadipate-enol-lactone -> H+ + 3-Oxoadipate in the cytosol. 4-Carboxymethylbut-3-en-4-olide enol-lactonohydrolase (EC 3.1.1.24), encoded by YM304_RS00420 and YM304_RS11015 and YM304_RS06775 and YM304_RS11705 and YM304_RS18925.

Cysteine Metabolism
- H2O + ATP + GTP + Sulfate <-> Phosphate + PPi + GDP + H+ + APS in the cytosol. Sulfate adenyltransferase, encoded by YM304_RS16485 and YM304_RS16490.
- H2S2O3 + O-Acetyl-L-serine + trdrd -> Acetate + H+ + Sulfite + L-Cysteine + trdox in the cytosol. O3-acetyl-L-serine:thiosulfate 2-amino-2-carboxyethyltransferase (reducing, L-cysteine-forming) (EC 2.5.1.47, 2.5.1.49), encoded by YM304_RS13845.

glycerol-3-phosphate to cytochrome bo oxidase electron transfer
- Glycerol-3-phosphate + Ubiquinone-8 -> Glycerone-phosphate + Ubiquinol-8 in the cytosol. sn-glycerol 3-phosphate:ubiquinone-8 oxidoreductase (EC 1.1.5.3, 1.1.99.5), encoded by YM304_RS07680.
- Glycerol-3-phosphate + 2-Demethylmenaquinone 8 -> Glycerone-phosphate + 2-Demethylmenaquinol 8 in the cytosol. anaerobic glycerol-3-phosphate dehydrogenase (EC 1.1.5.3, 1.1.99.5), encoded by YM304_RS07680.

(aminomethyl)phosphonate degradation
- H2O + PPi -> 2 Phosphate + H+ in the cytosol. diphosphate phosphohydrolase (EC 3.6.1.1), encoded by YM304_RS09595.

Methionine Metabolism
- L-Serine + Homocysteine <-> H2O + Cystathionine in the cytosol. L-Serine hydro-lyase (adding homocysteine) (EC 4.2.1.22), encoded by YM304_RS07530.

Transport, Vacuolar
- H2O [cytosol] -> H2O [extracellular space]. H2Ot5, no gene assigned.

Purine and Pyrimidine Biosynthesis
- S-Dihydroorotate + Menaquinone 8 -> Orotate + Menaquinol 8 in the cytosol. dihydroorotic acid (menaquinone-8) (EC 1.3.3.1), encoded by YM304_RS10230.

poly(ribitol phosphate) wall teichoic acid biosynthesis I (B. subtilis)
- UDP-N-acetyl-D-mannosamine + Undecaprenyl diphospho N-acetyl-glucosamine <-> UDP + N-Acetyl-beta-D-mannosaminyl-1,4-N-acetyl-D- glucosaminyldiphosphoundecaprenol in the cytosol. UDP-N-acetyl-D-mannosamine:N-acetyl-beta-D-glucosaminyldiphosphoundecaprenol beta-1,4-N-acetylmannosaminyltransferase (EC 2.4.1.187), encoded by YM304_RS07275.

Cyanoamino acid metabolism
- L-Glutamate + L-3-Cyanoalanine <-> H2O + gamma-Glutamyl-beta-cyanoalanine in the cytosol. (5-Glutamyl)-peptide:amino-acid 5-glutamyltransferase (EC 2.3.2.2), encoded by YM304_RS12745.

Teichoic acid biosynthesis
- Isopentenyldiphosphate + all-trans-Hexaprenyl diphosphate -> PPi + H+ + all-trans-Heptaprenyl diphosphate in the cytosol. trans-hexaprenyltranstransferase (EC 2.5.1.-, 2.5.1.30), encoded by YM304_RS02005.

superpathway of phospholipid biosynthesis I (bacteria)
- Glycerol-3-phosphate + strcoa -> CoA + 1-octadecanoyl-sn-glycerol 3-phosphate in the cytosol. acyl-CoA:sn-glycerol-3-phosphate 1-O-acyltransferase (EC 2.3.1.15), encoded by YM304_RS23210 and YM304_RS17635 and YM304_RS09330 and YM304_RS18770.

Carbon fixation in photosynthetic organisms
- Sedoheptulose 1,7-bisphosphate <-> Glycerone-phosphate + D-Erythrose4-phosphate in the cytosol. Sedoheptulose 1,7-bisphosphate D-glyceraldehyde-3-phosphate-lyase (EC 4.1.2.-, 4.1.2.13), encoded by YM304_RS12100.
- D-fructose-6-phosphate + Glyceraldehyde3-phosphate <-> D-Xylulose5-phosphate + D-Erythrose4-phosphate in the cytosol. D-Fructose 6-phosphate:D-glyceraldehyde-3-phosphate glycolaldehyde transferase (EC 2.2.1.1), encoded by YM304_RS13150 or YM304_RS15935 or YM304_RS15940.

Peptidoglycan Metabolism
- ATP + NH3 + Undecaprenyl-diphospho-N-acetylmuramoyl-(N-acetylglucosamine)-L-alanyl-D-glutamyl-L-lysyl-D-alanyl-D-alanine -> ADP + Phosphate + H+ + Undecaprenyl-diphospho-N-acetylmuramoyl-(N-acetylglucosamine)-L-alanyl-D-glutaminyl-L-lysyl-D-alanyl-D-alanine in the cytosol. Undecaprenyl-diphospho-N-acetylmuramoyl-(N-acetylglucosamine)- (EC 6.3.1.2), encoded by YM304_RS19205.

Aminobenzoate degradation
- H2O + Benzamide -> NH3 + Benzoate in the cytosol. Acylamide aminohydrolase (EC 3.5.1.4), encoded by YM304_RS07030.
- H2O + 4-Nitrophenyl phosphate -> Phosphate + PNP in the cytosol. 4-Nitrophenyl phosphate phosphohydrolase (EC 3.1.3.1, 3.1.3.2, 3.1.3.41), encoded by YM304_RS03775 and YM304_RS19745 and YM304_RS22970 and YM304_RS00845.

Synthesis and degradation of ketone bodies
- H2O + Acetyl-CoA + Acetoacetyl-CoA -> CoA + H+ + HMG-CoA in the cytosol. acetyl-CoA:acetoacetyl-CoA C-acetyltransferase (thioester-hydrolysing, carboxymethyl-forming) (EC 2.3.3.10, 4.1.3.5), encoded by YM304_RS06110.
- HMG-CoA <-> Acetyl-CoA + Acetoacetate in the cytosol. (S)-3-hydroxy-3-methylglutaryl-CoA acetoacetate-lyase (acetyl-CoA-forming) (EC 4.1.3.4), encoded by YM304_RS19840 and YM304_RS07120.

choline-O-sulfate degradation
- H2O + Choline sulfate -> Sulfate + H+ + Choline in the cytosol. Choline sulfate sulfohydrolase (EC 3.1.6.6), encoded by YM304_RS08515 and YM304_RS08505 and YM304_RS15735.

Lysine degradation
- 2-Oxo-6-aminocaproate -> H2O + H+ + delta1-Piperideine-2-carboxylate in the cytosol. 6-Amino-2-oxohexanoate cyclation, no gene assigned.
- NADH + H+ + Crotonyl-CoA -> NAD + Butyryl-CoA in the cytosol. Butanoyl-CoA:(acceptor) 2,3-oxidoreductase (EC 1.3.1.44, 1.3.8.1), encoded by YM304_RS00255 or (YM304_RS08545 and YM304_RS17085 and YM304_RS00140 and YM304_RS08385 and YM304_RS01455 and YM304_RS09680 and YM304_RS08465 and YM304_RS10610 and YM304_RS06650 and YM304_RS07790 and YM304_RS15320 and YM304_RS08520 and YM304_RS00515 and YM304_RS06635 and YM304_RS07250 and YM304_RS05075 and YM304_RS13340 and YM304_RS13345 and YM304_RS16375 and YM304_RS17110 and YM304_RS16430).

Nitrogen metabolism
- H+ + H2CO3 <-> H2O + CO2 in the cytosol. carbonate hydro-lyase (carbon-dioxide-forming) (EC 4.2.1.1), encoded by YM304_RS14660 and YM304_RS19050.

Citric Acid Cycle
- Fumarate + Menaquinol 8 <-> Succinate + Menaquinone 8 in the cytosol. fumarate reductase (EC 1.3.99.1), encoded by YM304_RS03765 or (YM304_RS03765 and YM304_RS03770).
- Fumarate + 2-Demethylmenaquinol 8 <-> Succinate + 2-Demethylmenaquinone 8 in the cytosol. fumarate reductase (EC 1.3.99.1), encoded by YM304_RS03765 or (YM304_RS03765 and YM304_RS03770).

Oxidoreduction of electron transfer metabolites
- NADH [cytosol] + 4.5 H+ [cytosol] + Ubiquinone-8 [cytosol] <-> NAD [cytosol] + 3.5 H+ [extracellular space] + Ubiquinol-8 [cytosol]. NADH dehydrogenase (ubiquinone-8 & 3.5 protons) (EC 1.6.5.3), encoded by YM304_RS02135 and YM304_RS02130 and YM304_RS02125 and YM304_RS02105 and YM304_RS17860 and YM304_RS17870 and YM304_RS19045 and YM304_RS17845 and YM304_RS17850 and YM304_RS17830 and YM304_RS02090 and YM304_RS17840 and YM304_RS17825 and YM304_RS02085 and YM304_RS23025 and YM304_RS17865 and YM304_RS02120 and YM304_RS17855 and YM304_RS02110 and YM304_RS02140 and YM304_RS23030 and YM304_RS02075 and YM304_RS02100 and YM304_RS21770.

rubber biosynthesis
- Isopentenyldiphosphate + Farnesyldiphosphate -> PPi + H+ + trans,trans,cis-Geranylgeranyl diphosphate in the cytosol. Farnesyl diphosphate:Isopentenyl diphosphate farnesyl cistransferase (EC 2.5.1.-), encoded by YM304_RS22545 and YM304_RS12120.

Lipids
- NADH + H+ + (2E)-Hexadecenoyl-CoA -> NAD + Palmitoyl-CoA in the cytosol. acyl-CoA dehydrogenase (hexadecanoyl-CoA), encoded by YM304_RS00255.

Glutathione metabolism
- H2O + GSH <-> L-Glutamate + Cys-Gly in the cytosol. glutathione gamma-glutamylaminopeptidase (EC 2.3.2.2, 3.4.19.13), encoded by YM304_RS12745.
- H2O + Cys-Gly <-> Glycine + L-Cysteine in the cytosol. L-cysteinylglycine dipeptidase (EC 3.4.11.1, 3.4.11.2, 3.4.11.23), encoded by (YM304_RS01745 and YM304_RS20280) or YM304_RS14605 or (YM304_RS07555 and YM304_RS10180) or (YM304_RS12280 and YM304_RS05560).

heterolactic fermentation
- NAD + 6-Phospho-D-gluconate <-> NADH + CO2 + D-Ribulose5-phosphate in the cytosol. rxn11040 (EC 1.1.1.343, 1.1.1.44), encoded by YM304_RS05860.

ATP biosynthesis
- ADP [cytosol] + Phosphate [cytosol] + 4 H+ [extracellular space] <-> H2O [cytosol] + ATP [cytosol] + 3 H+ [cytosol]. F(1)-ATPase (EC 3.6.3.14, 7.1.2.2), encoded by YM304_RS05330 and YM304_RS05350 and YM304_RS05345 and YM304_RS05340 and YM304_RS05335.

adenosylcobalamin biosynthesis II (aerobic)
- S-Adenosyl-L-methionine + UroporphyrinogenIII <-> S-Adenosyl-homocysteine + H+ + Precorrin 1 in the cytosol. S-adenosyl-L-methionine:uroporphyrinogen-III C-methyltransferase (EC 2.1.1.107), encoded by YM304_RS17600.
- S-Adenosyl-L-methionine + Precorrin 1 <-> S-Adenosyl-homocysteine + Precorrin 2 in the cytosol. S-adenosyl-L-methionine:precorrin-1 C-methyltransferase (EC 2.1.1.107), encoded by YM304_RS17600.

D-Alanine metabolism
- L-Alanine <-> D-Alanine in the cytosol. alanine racemase (EC 5.1.1.1), encoded by YM304_RS04480.
- ATP + 2 D-Alanine -> ADP + Phosphate + H+ + Ala-Ala in the cytosol. D-AlanineD-Alanine ligase (ADP-forming) (EC 6.3.2.4), no gene assigned.

Butanoate metabolism
- ATP + CoA + Acetoacetate -> PPi + AMP + H+ + Acetoacetyl-CoA in the cytosol. Acetoacetate:CoA ligase (AMP-forming) (EC 6.2.1.16), encoded by (YM304_RS10715 and YM304_RS06545) or (YM304_RS13380 and YM304_RS08580 and YM304_RS21020 and YM304_RS07610 and YM304_RS08140 and YM304_RS12090 and YM304_RS19690 and YM304_RS13280 and YM304_RS15655 and YM304_RS18260 and YM304_RS09140 and YM304_RS15585 and YM304_RS03405 and YM304_RS17650 and YM304_RS07630 and YM304_RS01435 and YM304_RS07825 and YM304_RS07875 and YM304_RS12060 and YM304_RS03120 and YM304_RS02660 and YM304_RS08380 and YM304_RS08025 and YM304_RS12920 and YM304_RS12755 and YM304_RS19705 and YM304_RS04415 and YM304_RS04470 and YM304_RS07940 and YM304_RS10715).

Tyrosine metabolism
- H+ + L-Tyrosine -> CO2 + Tyramine in the cytosol. L-tyrosine carboxy-lyase (tyramine-forming) (EC 4.1.1.25, 4.1.1.28), encoded by YM304_RS21025 and YM304_RS17710.

superpathway of methylglyoxal degradation
- D-Lactate + Ubiquinone-8 -> Pyruvate + Ubiquinol-8 in the cytosol. D-lactate dehydrogenase (EC 1.1.-.-, 1.1.2.4, 1.1.5.-), encoded by YM304_RS16055.

aerobic respiration I (cytochrome c)
- NADH + H+ + Ubiquinone-8 -> NAD + Ubiquinol-8 in the cytosol. dihydronicotinamide adenine dinucleotide-coenzyme Q reductase (EC 1.6.5.2, 1.6.5.3, 1.6.5.9), encoded by YM304_RS16330 and YM304_RS06585.
- Succinate + Ubiquinone-8 <-> Fumarate + Ubiquinol-8 in the cytosol. fumarate reductase complex (i.e. FRD, involved in anaerobic respiration, repressed in aerobic respiration) (EC 1.3.5.1, 1.3.99.1), encoded by YM304_RS03765 or (YM304_RS03765 and YM304_RS03770).

acetoin degradation
- NAD + CoA + ACTN <-> NADH + Acetyl-CoA + H+ + Acetaldehyde in the cytosol. acetyl-CoA:acetoin O-acetyltransferase (EC 2.3.1.190), encoded by YM304_RS04270 and YM304_RS04285 and YM304_RS04280.

ophiobolin F biosynthesis
- Isopentenyldiphosphate + Geranylgeranyl diphosphate -> PPi + H+ + pendp in the cytosol. geranylgeranyl-diphosphate:isopentenyl-diphosphate transtransferase (EC 2.5.1.81), encoded by YM304_RS02005.

enterobacterial common antigen biosynthesis
- UDP-N-acetylglucosamine + Undecaprenylphosphate <-> UMP + Undecaprenyl diphospho N-acetyl-glucosamine in the cytosol. UDP-N-acetyl-D-glucosamine:undecaprenyl-phosphate N-acetyl-D-glucosamine phosphotransferase (EC 2.7.8.33), encoded by YM304_RS05295.

Quinone Biosynthesis
- Isopentenyldiphosphate + pendp -> PPi + H+ + all-trans-Hexaprenyl diphosphate in the cytosol. PPTT (EC 2.5.1.-, 2.5.1.33), encoded by YM304_RS02005.

Selenocompound metabolism
- H2O + ATP + Selenide <-> Phosphate + AMP + 2 H+ + Selenophosphate in the cytosol. ATP:selenide, water phosphotransferase (EC 2.7.9.3), encoded by YM304_RS10985.

L-methionine salvage from L-homocysteine
- Homocysteine + S-Methyl-L-methionine <-> 2 L-Methionine + H+ in the cytosol. S-methylmethionine homocysteine transmethylase (EC 2.1.1.10), encoded by YM304_RS02230.

Transport, extracellular
- Phosphate [extracellular space] + 3 Na+ [extracellular space] <-> Phosphate [cytosol] + 3 Na+ [cytosol]. phosphate transport in/out via three Na+ symporter (EC 2.A.58.-.-), encoded by YM304_RS03905.
- Ca2+ [extracellular space] + H+ [cytosol] -> Ca2+ [cytosol] + H+ [extracellular space]. calcium transport in/out via proton antiporter (EC 2.A.19.-.-), no gene assigned.

pyruvate fermentation to hexanol (engineered)
- NADH + H+ + (2E)-Hexenoyl-CoA -> NAD + Hexanoyl-CoA in the cytosol. trans-2-hexenoyl-CoA  reductase (NAD+) (EC 1.3.1.44), encoded by YM304_RS00255.

long-chain fatty acid activation
- ATP + CoA + ocdca -> PPi + AMP + H+ + strcoa in the cytosol. acyl-coenzyme A ligase (EC 6.2.1.3), encoded by YM304_RS13380 and YM304_RS08580 and YM304_RS21020 and YM304_RS07610 and YM304_RS08140 and YM304_RS12090 and YM304_RS19690 and YM304_RS13280 and YM304_RS15655 and YM304_RS18260 and YM304_RS09140 and YM304_RS15585 and YM304_RS03405 and YM304_RS17650 and YM304_RS07630 and YM304_RS01435 and YM304_RS07875 and YM304_RS07825 and YM304_RS12060 and YM304_RS03120 and YM304_RS02660 and YM304_RS08380 and YM304_RS08025 and YM304_RS12920 and YM304_RS12755 and YM304_RS19705 and YM304_RS04415 and YM304_RS04470 and YM304_RS07940 and YM304_RS10715.
- ATP + CoA + Myristic acid -> PPi + AMP + H+ + Myristoyl-CoA in the cytosol. acyl-coenzyme A ligase (EC 6.2.1.3), encoded by YM304_RS13380 and YM304_RS08580 and YM304_RS21020 and YM304_RS07610 and YM304_RS08140 and YM304_RS12090 and YM304_RS19690 and YM304_RS13280 and YM304_RS15655 and YM304_RS18260 and YM304_RS09140 and YM304_RS15585 and YM304_RS03405 and YM304_RS17650 and YM304_RS07630 and YM304_RS01435 and YM304_RS07825 and YM304_RS07875 and YM304_RS12060 and YM304_RS03120 and YM304_RS02660 and YM304_RS08380 and YM304_RS08025 and YM304_RS12920 and YM304_RS12755 and YM304_RS19705 and YM304_RS04415 and YM304_RS04470 and YM304_RS07940 and YM304_RS10715.

Taurine and hypotaurine metabolism
- O2 + 2-Oxoglutarate + Taurine -> CO2 + Succinate + Sulfite + Aminoacetaldehyde in the cytosol. Taurine, 2-oxoglutarate:O2 oxidoreductase (sulfite-forming) (EC 1.14.11.17), encoded by YM304_RS20590.

Valine, leucine, and isoleucine metabolism
- NAD + 3-Hydroxyisobutyrate <-> NADH + H+ + 3-Oxo-2-methylpropanoate in the cytosol. 3-Hydroxy-2-methylpropanoate:NAD+ oxidoreductase (EC 1.1.1.31), encoded by YM304_RS15360 and YM304_RS19095 and YM304_RS14935 and YM304_RS19470.
- NAD + 2-Isopropylmalate -> NADH + CO2 + 4MOP in the cytosol. 3-isopropylmalate dehydrogenase, no gene assigned.

Central Metabolism
- CO2 + H+ + Succinyl-CoA + Reducedferredoxin <-> CoA + 2-Oxoglutarate + Oxidizedferredoxin in the cytosol. 2-oxoglutarate synthase (rev) (EC 1.2.7.3), encoded by YM304_RS13475 or YM304_RS13480.

Carbon fixation pathways in prokaryotes
- Fumarate + FADH2 -> FAD + Succinate + H+ in the cytosol. Succinate:(acceptor) oxidoreductase (EC 1.3.99.1), encoded by YM304_RS03765 and YM304_RS03770.

superpathway of cytosolic glycolysis (plants), pyruvate dehydrogenase and TCA cycle
- NAD + CoA + 2-Oxoglutarate <-> NADH + CO2 + Succinyl-CoA in the cytosol. 2-Oxoglutarate dehydrogenase complex (EC 1.2.1.M9, 1.2.4.2, 1.8.1.4), encoded by YM304_RS11665.

Channel-type facilitator
- H+ [extracellular space] + K+ [cytosol] <-> H+ [cytosol] + K+ [extracellular space]. potassium transport out via proton antiport (EC 2.A.37.-.-), encoded by (YM304_RS10365 and YM304_RS02015) or (YM304_RS08890 and YM304_RS02010 and YM304_RS10370).

Styrene degradation
- H2O + Acrylamide -> NH3 + Acrylate in the cytosol. AMID5 (EC 3.5.1.4), encoded by YM304_RS07030.

trehalose biosynthesis I
- UDP-glucose + D-glucose-6-phosphate <-> UDP + Trehalose 6-phosphate in the cytosol. UDPglucose:D-glucose-6-phosphate 1-alpha-D-glucosyltransferase (EC 2.4.1.15), encoded by YM304_RS07520.

Nucleotide Metabolism
- AMP + Triphosphate <-> ADP + PPi in the cytosol. adenylate kinase (Inorganic triphosphate), encoded by YM304_RS04255 and YM304_RS11835.

superpathway of histidine, purine, and pyrimidine biosynthesis
- S-Dihydroorotate + Ubiquinone-8 -> Orotate + Ubiquinol-8 in the cytosol. (S)-dihydroorotate:quinone oxidoreductase (EC 1.3.3.1, 1.3.5.2), encoded by YM304_RS10230.

Transport, Outer Membrane Porin
- K+ [extracellular space] <-> K+ [cytosol]. Potassium uptake (EC 1.A.1.-.-), encoded by YM304_RS11030.

sedoheptulose bisphosphate bypass
- ATP + Sedoheptulose7-phosphate <-> ADP + H+ + Sedoheptulose 1,7-bisphosphate in the cytosol. ATP:Sedoheptulose 7-phosphate 1-phosphotransferase (EC 2.7.1.11), encoded by YM304_RS09620.

pentose phosphate pathway (oxidative branch) I
- NADP + D-glucose-6-phosphate <-> NADPH + H+ + 6-phospho-D-glucono-1-5-lactone in the cytosol. D-glucose-6-phosphate:NADP+ 1-oxidoreductase (EC 1.1.1.363, 1.1.1.49), encoded by YM304_RS05855.

Fatty acid activation
- ATP + CoA + octadecenoate -> PPi + AMP + Octadecenoyl-CoA in the cytosol. fatty-acid--CoA ligase (octadecenoate), encoded by YM304_RS13380 and YM304_RS08580 and YM304_RS21020 and YM304_RS07610 and YM304_RS08140 and YM304_RS12090 and YM304_RS19690 and YM304_RS13280 and YM304_RS15655 and YM304_RS18260 and YM304_RS09140 and YM304_RS15585 and YM304_RS03405 and YM304_RS07630 and YM304_RS17650 and YM304_RS01435 and YM304_RS07825 and YM304_RS07875 and YM304_RS12060 and YM304_RS03120 and YM304_RS02660 and YM304_RS08380 and YM304_RS08025 and YM304_RS12920 and YM304_RS12755 and YM304_RS19705 and YM304_RS04415 and YM304_RS04470 and YM304_RS07940 and YM304_RS10715.

superpathway of chorismate metabolism
- 1-4-Dihydroxy-2-naphthoate + Farnesylfarnesylgeraniol -> CO2 + PPi + 2-Demethylmenaquinol 8 in the cytosol. 1,4-dihydroxy-2-naphthoate octaprenyltransferase (EC 2.5.1.74), no gene assigned.
- H2O + GTP -> Formate + H+ + 7,8-Dihydroneopterin 3'-triphosphate in the cytosol. GTP 7,8-8,9-dihydrolase (EC 3.5.4.16), no gene assigned.

Lipid A-core biosynthesis (E. coli K-12)
- 3 H+ + kdo2-lipid a + ADP-L-glycero-D-manno-heptose -> ADP + heptosyl-kdo2-lipidA in the cytosol. heptosyltransferase I (LPS core synthesis) (EC 2.4.-.-), no gene assigned.
- ADP-L-glycero-D-manno-heptose + heptosyl-kdo2-lipidA -> ADP + heptosyl-heptosyl-kdo2-lipidA in the cytosol. heptosyltransferase II (LPS core synthesis) (EC 2.-.-.-), no gene assigned.

D-arabinose degradation II
- D-Ribulose -> D-Arabinose in the cytosol. D-arabinose aldose-ketose-isomerase (EC 5.3.1.3), no gene assigned.

Fatty acid synthesis
- 16 NADPH + 15 H+ + Acetoacetyl-ACP + 7 Malonyl-acyl-carrierprotein- -> 8 H2O + 16 NADP + 7 CO2 + 7 ACP + Octadecanoyl-ACP in the cytosol. Fatty acid biosynthesis (n-C18:0), no gene assigned.

L-lysine biosynthesis I
- Pyruvate + L-Aspartate4-semialdehyde -> 2 H2O + H+ + Dihydrodipicolinate in the cytosol. L-Aspartate-4-semialdehyde hydro-lyase (adding pyruvate and cyclizing) (EC 4.2.1.52), no gene assigned.

Threonine and Lysine Metabolism
- NADPH + NH3 + 2 H+ + tetrahydrodipicolinate -> NADP + meso-2,6-Diaminopimelate in the cytosol. diaminopimelate dehydrogenase, no gene assigned.